A KEGG organism pathway
Organism: Helicobacter pylori Aklavik86 (Prokaryotes > Bacteria > Campylobacterota > Helicobacter)
The steps and any description are KEGG's general ones. This genome's genes are matched to them by orthology.

Interactions and regulation (reference wiring, genes placed by orthology)
* HPAKL86_01810 [luxS] is linked to R-THMF (relation type not given).

Genes
* HPAKL86_01810: S-ribosylhomocysteinase [K07173; EC 4.4.1.21]
* HPAKL86_00315: anthranilate synthase component I [K01657; EC 4.1.3.27]
* HPAKL86_00310: anthranilate synthase component II [K01658; EC 4.1.3.27]
* HPAKL86_06335: phospho-2-dehydro-3-deoxyheptonate aldolase [K01626; EC 2.5.1.54]
* ribA (HPAKL86_03770): GTP cyclohydrolase II [K01497; EC 3.5.4.25]
* HPAKL86_06925: riboflavin biosynthesis protein (ribG) [K11752; EC 3.5.4.26, 1.1.1.193]
* HPAKL86_01070: membrane protein insertase [K03217]
* secE (HPAKL86_01330): preprotein translocase subunit SecE [K03073]
* secG (HPAKL86_06670): preprotein translocase subunit SecG [K03075]
* secY (HPAKL86_00985): preprotein translocase subunit SecY [K03076]
* yajC (HPAKL86_06460): preprotein translocase subunit YajC [K03210]
* HPAKL86_03830: preprotein translocase subunit SecA [K03070; EC 7.4.2.8]
* HPAKL86_05035: signal recognition particle-docking protein FtsY [K03110]
* HPAKL86_02340: signal recognition particle protein [K03106; EC 3.6.5.4]

The pathway described above: Quorum sensing - Helicobacter pylori Aklavik86
KEGG pathway hpyk02024
Class: Cellular Processes > Cellular community - prokaryotes
